Cardiolipin Biosynthesis CL(16:0/16:1(8Z)/18:2(9Z,12Z)/18:2(9Z,12Z)) (SMP0664138)

Organism: Rattus norvegicus
Category: Metabolite Pathway / Metabolic
Propagated by homology from SMP0223623

Description:
Cardiolipin (CL) is an important component of the inner mitochondrial membrane where it constitutes about 20% of the total lipid composition. It is essential for the optimal function of numerous enzymes that are involved in mitochondrial energy metabolism (Wikipedia). Cardiolipin biosynthesis occurs mainly in the mitochondria, but there also exists an alternative synthesis route for CDP-diacylglycerol that takes place in the endoplasmic reticulum. This second route may supplement this pathway. All membrane-localized enzymes are coloured dark green in the image. First, dihydroxyacetone phosphate (or glycerone phosphate) from glycolysis is used by the cytosolic enzyme glycerol-3-phosphate dehydrogenase [NAD(+)] to synthesize sn-glycerol 3-phosphate. Second, the mitochondrial outer membrane enzyme glycerol-3-phosphate acyltransferase esterifies an acyl-group to the sn-1 position of sn-glycerol 3-phosphate to form 1-acyl-sn-glycerol 3-phosphate (lysophosphatidic acid or LPA). Third, the enzyme 1-acyl-sn-glycerol-3-phosphate acyltransferase converts LPA into phosphatidic acid (PA or 1,2-diacyl-sn-glycerol 3-phosphate) by esterifying an acyl-group to the sn-2 position of the glycerol backbone. PA is then transferred to the inner mitochondrial membrane to continue cardiolipin synthesis. Fourth, magnesium-dependent phosphatidate cytidylyltransferase catalyzes the conversion of PA into CDP-diacylglycerol. Fifth, CDP-diacylglycerol--glycerol-3-phosphate 3-phosphatidyltransferase synthesizes phosphatidylglycerophosphate (PGP). Sixth, phosphatidylglycerophosphatase and protein-tyrosine phosphatase dephosphorylates PGP to form phosphatidylglycerol (PG). Last, cardiolipin synthase catalyzes the synthesis of cardiolipin by transferring a phosphatidyl group from a second CDP-diacylglycerol to PG. It requires a divalent metal cation cofactor.

References:
PMID 15057822, PMID 22673903, PMID 15489334, PMID 15632090